D-Alanine metabolism in Clostridium clariflavum (strain DSM 19732 / NBRC 101661 / EBR45)
Subsystem of Path2Models BMID000000141020, a genome-scale metabolic model of Clostridium clariflavum (strain DSM 19732 / NBRC 101661 / EBR45). It holds 2 reactions and 5 genes.
The model assigns no subsystems; reactions are grouped by the KEGG pathway of their KEGG reaction, so a group may be only a fragment of its pathway. Arrows are two-way because the pipeline did not curate directions.

reaction | equation | compartment | EC | gene rule | PMID
MNXR614_i: D-alanine:D-alanine ligase (ADP-forming) | H(+) + D-alanyl-D-alanine + ADP + phosphate <=> 2 D-alanine zwitterion + ATP | intracellular | 6.3.2.4 | Clocl_0623 or Clocl_2750 or MetaCyc_GI2T_622_MONOMER | -
MNXR626_i: alanine racemase | D-alanine zwitterion <=> L-alanine zwitterion | intracellular | 5.1.1.1 | Clocl_0406 or MetaCyc_GI2T_406_MONOMER | -